One subsystem of Path2Models BMID000000141772, a genome-scale metabolic model of Escherichia coli O45:K1 (strain S88 / ExPEC): 1 reaction and 2 genes.
The model assigns no subsystems; reactions are grouped by the KEGG pathway of their KEGG reaction, so a group may be only a fragment of its pathway. Arrows are two-way because the pipeline did not curate directions.

- 2 H(+) + NADH(2-) + flavin mononucleotide ⇌ FMNH2 + NAD(+) in the intracellular. FMNH2:NAD+ oxidoreductase (EC 1.5.1.-, 1.5.1.29, 1.5.1.39, 1.5.1.41, 1.5.1.42), encoded by ECS88_4292 or ECS88_0965.

Genes: ECS88_4292, ECS88_0965

Subsystem: Biosynthesis of type II polyketide products